Pathway: Mycolic acid biosynthesis - Proteus mirabilis CYPV1
KEGG pathway pvl00074
Organism: Proteus mirabilis CYPV1 (Prokaryotes > Bacteria > Enterobacteria > Proteus)
Projected from a reference pathway through KEGG orthologs, so not all of it need apply to this organism.
Only part of this genome's gene assignments is listed here.
Class: Metabolism > Lipid metabolism

[Reactions]
  Acetyl-CoA => Malonyl-CoA. ATP + Acetyl-CoA + HCO3- <=> ADP + Orthophosphate + Malonyl-CoA (R00742, EC 6.4.1.2). Catalysed by acetyl-CoA/propionyl-CoA/long-chain acyl-CoA carboxylase, biotin carboxylase, biotin carboxyl carrier protein: AOB99_02065.
  Malonyl-CoA + Acyl-carrier protein => Malonyl-[acyl-carrier protein]. Malonyl-CoA + Acyl-carrier protein <=> CoA + Malonyl-[acyl-carrier protein] (R01626, EC 2.3.1.39). Catalysed by [acyl-carrier-protein] S-malonyltransferase: AOB99_06730, AOB99_15745.
  Very-long-chain acyl-CoA => Very-long-chain alpha-carboxyacyl-CoA. ATP + Very-long-chain acyl-CoA + HCO3- <=> ADP + Orthophosphate + Very-long-chain alpha-carboxyacyl-CoA (R13256, EC 6.4.1.-). Catalysed by acetyl-CoA/propionyl-CoA/long-chain acyl-CoA carboxylase, biotin carboxylase, biotin carboxyl carrier protein: AOB99_02065.
  Apo-[acyl-carrier protein] => Acyl-carrier protein. CoA + Apo-[acyl-carrier protein] <=> Adenosine 3',5'-bisphosphate + Acyl-carrier protein (R01625, EC 2.7.8.7). Catalysed by holo-[acyl-carrier protein] synthase: acpS (AOB99_11485), AOB99_15800.
